KBase model GCF_000612485.1, a genome-scale metabolic model of Bordetella holmesii ATCC 51541: subsystems with one or two reactions
The model file names no subsystems; reactions are grouped by the subsystem or pathway that their identifiers have in BiGG, VMH, KEGG or MetaCyc, so a group may be only a fragment of its pathway.

Biosynthesis of siderophore group nonribosomal peptides
- H2O + Isochorismate → Pyruvate + 2,3-Dihydroxy-2,3-dihydrobenzoate in the cytosol. Isochorismate pyruvate-hydrolase (EC 3.3.2.1), encoded by D560_RS01505.

Starch and sucrose metabolism
- H2O + Maltose → 2 D-Glucose in the cytosol. maltose glucohydrolase (EC 3.2.1.20), encoded by D560_RS02975.

Cysteine Metabolism
- H2O + ATP + GTP + Sulfate ⇌ Phosphate + PPi + GDP + H+ + APS in the cytosol. Sulfate adenyltransferase, encoded by D560_RS11315 and D560_RS11310.

glycerol-3-phosphate to cytochrome bo oxidase electron transfer
- Glycerol-3-phosphate + Ubiquinone-8 → Glycerone-phosphate + Ubiquinol-8 in the cytosol. sn-glycerol 3-phosphate:ubiquinone-8 oxidoreductase (EC 1.1.5.3, 1.1.99.5), encoded by D560_RS16915.
- Glycerol-3-phosphate + 2-Demethylmenaquinone 8 → Glycerone-phosphate + 2-Demethylmenaquinol 8 in the cytosol. anaerobic glycerol-3-phosphate dehydrogenase (EC 1.1.5.3, 1.1.99.5), encoded by D560_RS16915.

superpathway of (Kdo)2-lipid A biosynthesis
- D-Arabinose5-phosphate ⇌ D-Ribulose5-phosphate in the cytosol. D-arabinose-5-phosphate aldose-ketose-isomerase (EC 5.3.1.13), encoded by D560_RS08350.

(aminomethyl)phosphonate degradation
- H2O + PPi → 2 Phosphate + H+ in the cytosol. diphosphate phosphohydrolase (EC 3.6.1.1), encoded by D560_RS14340.

Tyrosine metabolism
- H+ + 5-Carboxy-2-oxohept-3-enedioate → CO2 + 2-Hydroxyhepta-2,4-dienedioate in the cytosol. 5-Oxopent-3-ene-1,2,5-tricarboxylate carboxy-lyase (EC 4.1.1.68), encoded by D560_RS00700.
- 2-Hydroxyhepta-2,4-dienedioate → 2-Oxohept-3-enedioate in the cytosol. rxn02885 (EC 5.3.2.M1, 5.3.3.-), encoded by D560_RS00700.

Lipid A-core biosynthesis (E. coli K-12)
- 3 H+ + kdo2-lipid a + ADP-L-glycero-D-manno-heptose ⇌ ADP + heptosyl-kdo2-lipidA in the cytosol. heptosyltransferase I (LPS core synthesis) (EC 2.4.-.-), encoded by D560_RS05845.
- ADP-L-glycero-D-manno-heptose + heptosyl-kdo2-lipidA ⇌ ADP + heptosyl-heptosyl-kdo2-lipidA in the cytosol. heptosyltransferase II (LPS core synthesis) (EC 2.-.-.-), encoded by D560_RS11585.

Transport, Vacuolar
- H2O [cytosol] → H2O [extracellular space]. H2Ot5, no gene assigned.
- L-Glutamate [extracellular space] + H+ [extracellular space] ⇌ L-Glutamate [cytosol] + H+ [cytosol]. GLUt2, encoded by D560_RS13855.

Inositol phosphate metabolism
- H2O + Inositol 1-phosphate → Phosphate + L-Inositol in the cytosol. 1D-myo-Inositol 1-phosphate phosphohydrolase (EC 3.1.3.25), encoded by D560_RS00335 and D560_RS02985.
- H2O + Inositol 4-phosphate → Phosphate + L-Inositol in the cytosol. 1D-myo-Inositol 4-phosphate phosphohydrolase (EC 3.1.3.25), encoded by D560_RS00335 and D560_RS02985.

Purine and Pyrimidine Biosynthesis
- S-Dihydroorotate + Menaquinone 8 → Orotate + Menaquinol 8 in the cytosol. dihydroorotic acid (menaquinone-8) (EC 1.3.3.1), encoded by D560_RS01260.

Methane metabolism
- H2O + D-fructose-1,6-bisphosphate ⇌ Phosphate + D-fructose-6-phosphate in the cytosol. D-Fructose-1,6-bisphosphate 1-phosphohydrolase (EC 3.1.3.11), encoded by D560_RS11765.
- D-fructose-1,6-bisphosphate ⇌ Glycerone-phosphate + Glyceraldehyde3-phosphate in the cytosol. D-fructose-1,6-bisphosphate D-glyceraldehyde-3-phosphate-lyase (glycerone-phosphate-forming) (EC 4.1.2.13), encoded by D560_RS13860.

Cyanoamino acid metabolism
- L-Glutamate + L-3-Cyanoalanine ⇌ H2O + gamma-Glutamyl-beta-cyanoalanine in the cytosol. (5-Glutamyl)-peptide:amino-acid 5-glutamyltransferase (EC 2.3.2.2), encoded by D560_RS04490 and D560_RS03760.

Phosphonate and phosphinate metabolism
- H2O + Phosphonoacetaldehyde → Phosphate + H+ + Acetaldehyde in the cytosol. 2-Phosphonoacetaldehyde phosphonohydrolase (EC 3.11.1.1), encoded by D560_RS10845.

catechol degradation to beta-ketoadipate
- Muconolactone ⇌ H+ + cis,cis-Muconate in the cytosol. 2,5-Dihydro-5-oxofuran-2-acetate lyase (decyclizing) (EC 5.5.1.1), encoded by D560_RS05030 and D560_RS04330.
- Muconolactone ⇌ 3-oxoadipate-enol-lactone in the cytosol. 5-oxo-2,5-dihydrofuran-2-acetate delta3-delat2-isomerase (EC 5.3.3.4), encoded by D560_RS04815.

Teichoic acid biosynthesis
- Isopentenyldiphosphate + all-trans-Hexaprenyl diphosphate → PPi + H+ + all-trans-Heptaprenyl diphosphate in the cytosol. trans-hexaprenyltranstransferase (EC 2.5.1.-, 2.5.1.30), encoded by D560_RS05080.

superpathway of phospholipid biosynthesis I (bacteria)
- Glycerol-3-phosphate + strcoa → CoA + 1-octadecanoyl-sn-glycerol 3-phosphate in the cytosol. acyl-CoA:sn-glycerol-3-phosphate 1-O-acyltransferase (EC 2.3.1.15), encoded by D560_RS10425 and D560_RS16720.

Carbon fixation in photosynthetic organisms
- Sedoheptulose 1,7-bisphosphate ⇌ Glycerone-phosphate + D-Erythrose4-phosphate in the cytosol. Sedoheptulose 1,7-bisphosphate D-glyceraldehyde-3-phosphate-lyase (EC 4.1.2.-, 4.1.2.13), encoded by D560_RS13860.
- D-fructose-6-phosphate + Glyceraldehyde3-phosphate ⇌ D-Xylulose5-phosphate + D-Erythrose4-phosphate in the cytosol. D-Fructose 6-phosphate:D-glyceraldehyde-3-phosphate glycolaldehyde transferase (EC 2.2.1.1), encoded by D560_RS13695.

Peptidoglycan Metabolism
- ATP + NH3 + Undecaprenyl-diphospho-N-acetylmuramoyl-(N-acetylglucosamine)-L-alanyl-D-glutamyl-L-lysyl-D-alanyl-D-alanine → ADP + Phosphate + H+ + Undecaprenyl-diphospho-N-acetylmuramoyl-(N-acetylglucosamine)-L-alanyl-D-glutaminyl-L-lysyl-D-alanyl-D-alanine in the cytosol. Undecaprenyl-diphospho-N-acetylmuramoyl-(N-acetylglucosamine)- (EC 6.3.1.2), encoded by D560_RS16470.

Aminobenzoate degradation
- H2O + Benzamide → NH3 + Benzoate in the cytosol. Acylamide aminohydrolase (EC 3.5.1.4), encoded by D560_RS14925.

D-Alanine metabolism
- 2-Oxoglutarate + D-Alanine ⇌ Pyruvate + D-Glutamate in the cytosol. D-Alanine:2-oxoglutarate aminotransferase (EC 2.6.1.21), encoded by D560_RS05795.
- ATP + 2 D-Alanine → ADP + Phosphate + H+ + Ala-Ala in the cytosol. D-AlanineD-Alanine ligase (ADP-forming) (EC 6.3.2.4), no gene assigned.

Lipoic acid metabolism
- ATP + Lipoate ⇌ PPi + Lipoyl-AMP in the cytosol. ATP:lipoate adenylyltransferase (EC 2.7.7.63), encoded by D560_RS15515.

superoxide radicals degradation
- 2 H+ + 2 O2- → O2 + H2O2 in the cytosol. Superoxide:superoxide oxidoreductase (EC 1.15.1.1), encoded by D560_RS17230 or D560_RS12250 or D560_RS13295.

superpathway of chorismate metabolism
- H2O + GTP → Formate + H+ + 7,8-Dihydroneopterin 3'-triphosphate in the cytosol. GTP 7,8-8,9-dihydrolase (EC 3.5.4.16), encoded by D560_RS11675.
- 1-4-Dihydroxy-2-naphthoate + Farnesylfarnesylgeraniol → CO2 + PPi + 2-Demethylmenaquinol 8 in the cytosol. 1,4-dihydroxy-2-naphthoate octaprenyltransferase (EC 2.5.1.74), no gene assigned.

choline-O-sulfate degradation
- H2O + Choline sulfate → Sulfate + H+ + Choline in the cytosol. Choline sulfate sulfohydrolase (EC 3.1.6.6), encoded by D560_RS01960 and D560_RS07460.

Galactose metabolism
- UDP-glucose ⇌ UDP-galactose in the cytosol. UDPglucose 4-epimerase (EC 5.1.3.2), encoded by D560_RS02190.

Citric Acid Cycle
- Fumarate + Menaquinol 8 ⇌ Succinate + Menaquinone 8 in the cytosol. fumarate reductase (EC 1.3.99.1), encoded by D560_RS10805 or (D560_RS10800 and D560_RS10795) or (D560_RS10805 and D560_RS10810).
- Fumarate + 2-Demethylmenaquinol 8 ⇌ Succinate + 2-Demethylmenaquinone 8 in the cytosol. fumarate reductase (EC 1.3.99.1), encoded by D560_RS10805 or (D560_RS10800 and D560_RS10795) or (D560_RS10805 and D560_RS10810).

Oxidoreduction of electron transfer metabolites
- NADH [cytosol] + 4.5 H+ [cytosol] + Ubiquinone-8 [cytosol] ⇌ NAD [cytosol] + 3.5 H+ [extracellular space] + Ubiquinol-8 [cytosol]. NADH dehydrogenase (ubiquinone-8 & 3.5 protons) (EC 1.6.5.3), encoded by D560_RS10045 and D560_RS10005 and D560_RS10060 and D560_RS10025 and D560_RS10055 and D560_RS10040 and D560_RS10070 and D560_RS10020 and D560_RS10035 and D560_RS10010 and D560_RS10050 and D560_RS10030 and D560_RS10015.

rubber biosynthesis
- Isopentenyldiphosphate + Farnesyldiphosphate → PPi + H+ + trans,trans,cis-Geranylgeranyl diphosphate in the cytosol. Farnesyl diphosphate:Isopentenyl diphosphate farnesyl cistransferase (EC 2.5.1.-), encoded by D560_RS15760.

Lipids
- NADH + H+ + (2E)-Hexadecenoyl-CoA → NAD + Palmitoyl-CoA in the cytosol. acyl-CoA dehydrogenase (hexadecanoyl-CoA), encoded by D560_RS14355.

Fructose and mannose metabolism
- D-fructose-1-phosphate ⇌ Glycerone-phosphate + D-Glyceraldehyde in the cytosol. D-Fructose 1-phosphate D-glyceraldehyde-3-phosphate-lyase (EC 4.1.2.13), encoded by D560_RS13860.

ATP biosynthesis
- ADP [cytosol] + Phosphate [cytosol] + 4 H+ [extracellular space] ⇌ H2O [cytosol] + ATP [cytosol] + 3 H+ [cytosol]. F(1)-ATPase (EC 3.6.3.14, 7.1.2.2), encoded by D560_RS07970 and D560_RS07960 and D560_RS07965 and D560_RS07955 and D560_RS07930 and D560_RS07950.

Biotin metabolism
- S-Adenosyl-L-methionine + 8-Amino-7-oxononanoate ⇌ 7-8-Diaminononanoate + S-Adenosyl-4-methylthio-2-oxobutanoate in the cytosol. S-Adenosyl-L-methionine:8-amino-7-oxononanoate aminotransferase (EC 2.6.1.62), encoded by D560_RS03285.

Butanoate metabolism
- NAD + D-Malate → NADH + CO2 + Pyruvate in the cytosol. (R)-Malate:NAD+ oxidoreductase (decarboxylating) (EC 1.1.1.83), encoded by D560_RS00085.
- ATP + CoA + Acetoacetate → PPi + AMP + H+ + Acetoacetyl-CoA in the cytosol. Acetoacetate:CoA ligase (AMP-forming) (EC 6.2.1.16), encoded by D560_RS01920 and D560_RS05465 and D560_RS02990 and D560_RS12655.

aerobic respiration I (cytochrome c)
- NADH + H+ + Ubiquinone-8 → NAD + Ubiquinol-8 in the cytosol. dihydronicotinamide adenine dinucleotide-coenzyme Q reductase (EC 1.6.5.2, 1.6.5.3, 1.6.5.9), encoded by D560_RS01750.
- Succinate + Ubiquinone-8 ⇌ Fumarate + Ubiquinol-8 in the cytosol. fumarate reductase complex (i.e. FRD, involved in anaerobic respiration, repressed in aerobic respiration) (EC 1.3.5.1, 1.3.99.1), encoded by D560_RS10805 or (D560_RS10800 and D560_RS10795) or (D560_RS10805 and D560_RS10810).

ophiobolin F biosynthesis
- Isopentenyldiphosphate + Geranylgeranyl diphosphate → PPi + H+ + pendp in the cytosol. geranylgeranyl-diphosphate:isopentenyl-diphosphate transtransferase (EC 2.5.1.81), encoded by D560_RS05080.

enterobacterial common antigen biosynthesis
- UDP-N-acetylglucosamine + Undecaprenylphosphate ⇌ UMP + Undecaprenyl diphospho N-acetyl-glucosamine in the cytosol. UDP-N-acetyl-D-glucosamine:undecaprenyl-phosphate N-acetyl-D-glucosamine phosphotransferase (EC 2.7.8.33), encoded by D560_RS02200.

Quinone Biosynthesis
- Isopentenyldiphosphate + pendp → PPi + H+ + all-trans-Hexaprenyl diphosphate in the cytosol. PPTT (EC 2.5.1.-, 2.5.1.33), encoded by D560_RS05080.

Selenocompound metabolism
- H2O + ATP + Selenide ⇌ Phosphate + AMP + 2 H+ + Selenophosphate in the cytosol. ATP:selenide, water phosphotransferase (EC 2.7.9.3), encoded by D560_RS07820.

pyruvate fermentation to hexanol (engineered)
- NADH + H+ + (2E)-Hexenoyl-CoA → NAD + Hexanoyl-CoA in the cytosol. trans-2-hexenoyl-CoA  reductase (NAD+) (EC 1.3.1.44), encoded by D560_RS14355.

long-chain fatty acid activation
- ATP + CoA + ocdca → PPi + AMP + H+ + strcoa in the cytosol. acyl-coenzyme A ligase (EC 6.2.1.3), encoded by D560_RS01920 and D560_RS05465 and D560_RS02990 and D560_RS12655.
- ATP + CoA + Myristic acid → PPi + AMP + H+ + Myristoyl-CoA in the cytosol. acyl-coenzyme A ligase (EC 6.2.1.3), encoded by D560_RS01920 and D560_RS05465 and D560_RS02990 and D560_RS12655.

L-valine degradation I
- FADH2 + Methacrylyl-CoA → FAD + H+ + Isobutyryl-CoA in the cytosol. isobutyryl-CoA dehydrogenase (EC 1.3.8.-), encoded by D560_RS15635 and D560_RS15630.

Valine, leucine, and isoleucine metabolism
- NAD + 3-Hydroxyisobutyrate ⇌ NADH + H+ + 3-Oxo-2-methylpropanoate in the cytosol. 3-Hydroxy-2-methylpropanoate:NAD+ oxidoreductase (EC 1.1.1.31), encoded by (D560_RS17575 and D560_RS07630 and D560_RS07600 and D560_RS02425) or (D560_RS02625 and D560_RS12645 and D560_RS12215 and D560_RS12685 and D560_RS08090 and D560_RS12675).
- NAD + 2-Isopropylmalate → NADH + CO2 + 4MOP in the cytosol. 3-isopropylmalate dehydrogenase, no gene assigned.

Carbon fixation pathways in prokaryotes
- Fumarate + FADH2 → FAD + Succinate + H+ in the cytosol. Succinate:(acceptor) oxidoreductase (EC 1.3.99.1), encoded by D560_RS10795 or D560_RS10800 or (D560_RS10805 and D560_RS10810).

superpathway of cytosolic glycolysis (plants), pyruvate dehydrogenase and TCA cycle
- NAD + CoA + 2-Oxoglutarate ⇌ NADH + CO2 + Succinyl-CoA in the cytosol. 2-Oxoglutarate dehydrogenase complex (EC 1.2.1.M9, 1.2.4.2, 1.8.1.4), encoded by D560_RS10905.

Channel-type facilitator
- H+ [extracellular space] + K+ [cytosol] ⇌ H+ [cytosol] + K+ [extracellular space]. potassium transport out via proton antiport (EC 2.A.37.-.-), encoded by D560_RS05220.

Styrene degradation
- H2O + Acrylamide → NH3 + Acrylate in the cytosol. AMID5 (EC 3.5.1.4), encoded by D560_RS14925.

Carbohydrates and related molecules
- H+ + Tartrate → CO2 + Glycerate in the cytosol. (R,R)-tartrate carboxy-lyase (D-glycerate-forming) (EC 4.1.1.73), encoded by D560_RS00085.

Nucleotide Metabolism
- AMP + Triphosphate ⇌ ADP + PPi in the cytosol. adenylate kinase (Inorganic triphosphate), encoded by D560_RS12220.

arsenic detoxification (mammals)
- Arsenite [cytosol] ⇌ Arsenite [extracellular space]. arsenite transporter via uniport, encoded by D560_RS11990.

superpathway of histidine, purine, and pyrimidine biosynthesis
- S-Dihydroorotate + Ubiquinone-8 → Orotate + Ubiquinol-8 in the cytosol. (S)-dihydroorotate:quinone oxidoreductase (EC 1.3.3.1, 1.3.5.2), encoded by D560_RS01260.

Transport, Outer Membrane Porin
- K+ [extracellular space] ⇌ K+ [cytosol]. Potassium uptake (EC 1.A.1.-.-), encoded by D560_RS01640 and D560_RS03585.

Respiration
- NADP + H+ + Reducedferredoxin ⇌ NADPH + Oxidizedferredoxin in the cytosol. Ferredoxin:NADP+ oxidoreductase (EC 1.18.1.2), encoded by D560_RS10295 and D560_RS16425.

Alternate Carbon
- S-Adenosyl-L-methionine + trans-Aconitate ⇌ S-Adenosyl-homocysteine + (E)-3-(Methoxycarbonyl)pent-2-enedioate in the cytosol. S-adenosyl-L-methionine:(E)-prop-1-ene-1,2,3-tricarboxylate 2'-O-methyltransferase (EC 2.1.1.144), encoded by D560_RS04900.

superpathway of purine nucleotides de novo biosynthesis II
- ATP + Formate + GAR → ADP + Phosphate + H+ + N-Formyl-GAR in the cytosol. glycinamide ribonucleotide transformylase (EC 2.1.2.-), encoded by D560_RS08355.

beta-alanine biosynthesis II
- ATP + CoA + Propionate ⇌ PPi + AMP + H+ + Propionyl-CoA in the cytosol. Propanoate:CoA ligase (AMP-forming) (EC 6.2.1.1, 6.2.1.17), encoded by D560_RS10580.

Fatty acid activation
- ATP + CoA + octadecenoate → PPi + AMP + Octadecenoyl-CoA in the cytosol. fatty-acid--CoA ligase (octadecenoate), encoded by D560_RS01920 and D560_RS05465 and D560_RS02990 and D560_RS12655.

L-lysine biosynthesis I
- Pyruvate + L-Aspartate4-semialdehyde → 2 H2O + H+ + Dihydrodipicolinate in the cytosol. L-Aspartate-4-semialdehyde hydro-lyase (adding pyruvate and cyclizing) (EC 4.2.1.52), no gene assigned.

Threonine and Lysine Metabolism
- NADPH + NH3 + 2 H+ + tetrahydrodipicolinate → NADP + meso-2,6-Diaminopimelate in the cytosol. diaminopimelate dehydrogenase, no gene assigned.

Toluene degradation
- H2O + NADP + p-Hydroxybenzaldehyde → NADPH + 2 H+ + 4-Hydroxybenzoate in the cytosol. 4-Hydroxybenzaldehyde:NADP+ oxidoreductase (EC 1.2.1.7), no gene assigned.

Fatty acid synthesis
- 16 NADPH + 15 H+ + Acetoacetyl-ACP + 7 Malonyl-acyl-carrierprotein- → 8 H2O + 16 NADP + 7 CO2 + 7 ACP + Octadecanoyl-ACP in the cytosol. Fatty acid biosynthesis (n-C18:0), no gene assigned.